curated_model_2017_09_19_15:28:39 (gulermalaria/iPfal17_curation): Arginine and proline metabolism
Organism: an organism or community that the file does not name
8 reactions and 7 genes.
The model file names no subsystems; reactions are grouped by the subsystem or pathway that their identifiers have in BiGG, VMH, KEGG or MetaCyc, so a group may be only a fragment of its pathway.

1. ornithine aminotransferase, EC 2.6.1.13
   2_Oxoglutarate + Ornithine → L Glutamate 5 semialdehyde + L_Glutamate  (cytoplasm)
   Genes: PFF0435w

2. amino-acid N-acetyltransferase, EC 2.3.1.1
   Acetyl_CoA + L_Glutamate → N Acetyl L glutamate + Coenzyme_A + H  (cytoplasm)
   Genes: PFA0465c

3. pyrroline-5-carboxylate reductase, EC 1.5.1.2
   1 Pyrroline 5 carboxylate + 2 H + Nicotinamide adenine dinucleotide phosphate reduced → Nicotinamide adenine dinucleotide phosphate + L_Proline  (cytoplasm)
   Genes: MAL13P1_284

4. membrane alanyl aminopeptidase
   H2O + L_Prolinylglycine → Glycine + L_Proline  (cytoplasm)
   Genes: MAL13P1_56

5. Adenosylmethionine decarboxylase, EC 4.1.1.50
   S Adenosyl L methionine + H → S_Adenosylmethioninamine + CO2  (cytoplasm)
   Genes: PF10_0322

6. spermidine synthase, EC 2.5.1.16
   S_Adenosylmethioninamine + Putrescine → 5_Methylthioadenosine + H + Spermidine  (cytoplasm)
   Genes: PF11_0301

7. Ornithine decarboxylase, EC 4.1.1.17
   H + Ornithine → CO2 + Putrescine  (cytoplasm)
   Genes: PF10_0322

8. Carbamoyl-phosphate synthase (glutamine-hydrolysing), EC 6.3.5.5
   2 ATP + L_Glutamine + H2O + Bicarbonate → 2 ADP + Carbamoyl_phosphate + L_Glutamate + 2 H + Phosphate  (cytoplasm)
   Genes: PF13_0044